One subsystem of AGORA2 Yersinia enterocolitica subsp palearctica YO527, a genome-scale metabolic model of Yersinia enterocolitica subsp palearctica YO527, version 2.01: 18 reactions and 17 genes.

- 5-hydroxy-L-tryptophan + H+ => CO2 + Serotonin in the cytosol. 5-Hydroxy-L-Tryptophan Decarboxy-Lyase (EC 4.1.1.28), encoded by WP_005163850.1 or YEPO527_RS21005. MetaNetX MNXR95078.
- (5-hydroxyindol-3-yl)acetaldehyde + H2O + O2 => 5-Hydroxyindoleacetate + Hydrogen peroxide + H+ in the cytosol. 5-Hydroxyindoleacetaldehyde:Oxygen Oxidoreductase (EC 1.2.3.1), encoded by WP_005164659.1. MetaNetX MNXR95080.
- 5-hydroxykynurenine + H+ => 5-Hydroxykynurenamine + CO2 in the cytosol. 5-Hydroxykynurenamine Decarboxy-Lyase (EC 4.1.1.28), encoded by YEPO527_RS21005 or WP_005163850.1. MetaNetX MNXR279.
- 2 Acetyl-CoA <=> Acetoacetyl-CoA + CoA in the cytosol. Acetyl Coenzyme A C-Acetyltransferase (EC 2.3.1.9), encoded by (YEPO527_RS09335 or YEPO527_RS17465) or (YEPO527_RS09335 or YEPO527_RS17465). Rhea 21039; KEGG R00238; MetaNetX MNXR95194.
- Diphosphate + N-(5-Phospho-D-ribosyl)anthranilate <=> anthranilate + 5-Phospho-alpha-D-ribose 1-diphosphate in the cytosol. Anthranilate phosphoribosyltransferase, reversible, no gene assigned.
- chorismate + L-glutamine => anthranilate + L-glutamate + H+ + Pyruvate in the cytosol. anthranilate synthase (EC 4.1.3.27), encoded by unknown gene and YEPO527_RS19550. MetaNetX MNXR32743.
- chorismate + Ammonium => anthranilate + H2O + H+ + Pyruvate in the cytosol. anthranilate synthase 2 (EC 4.1.3.27), encoded by unknown gene and YEPO527_RS19550. MetaNetX MNXR81688.
- 5-(beta-Formylethyl)-4,6-dihydroxypicolinate + H2O + NADP+ <=> 5-(beta-Carboxyethyl)-4,6-dihydroxypicolinate + 2 H+ + NADPH in the cytosol. 5-(2-Formylethyl)-4,6-dihydroxypicolinate: NADP+ Oxidoreductase, encoded by WP_005158505.1.
- 5-(beta-Formylethyl)-4,6-dihydroxypicolinate + H2O + NAD+ <=> 5-(beta-Carboxyethyl)-4,6-dihydroxypicolinate + 2 H+ + NADH in the cytosol. 5-(2-Formylethyl)-4,6-dihydroxypicolinate: NAD+ Oxidoreductase, encoded by WP_005158505.1.
- 2 3-hydroxyanthranilate + 4 O2 => Cinnavalininate + 2 Hydrogen peroxide + 4 H+ + 2 superoxide in the cytosol. Catalase (EC 1.11.1.6), encoded by WP_023160799.1 or YEPO527_RS09820. KEGG R02670.
- cis,cis-2-amino-3-(3-oxoprop-1-enyl)but-2-enedioate + H+ => 2-aminomuconate 6-semialdehyde(1-) + CO2 in the cytosol. Picolinic Acid Decarboxylase (EC 4.1.1.45), encoded by WP_005159660.1. Rhea 16560; KEGG R04323; MetaNetX MNXR102410.
- N-(5-Phospho-D-ribosyl)anthranilate <=> 1-(2-Carboxyphenylamino)-1-deoxy-D-ribulose 5-phosphate in the cytosol. phosphoribosylanthranilate isomerase (EC 5.3.1.24), encoded by YEPO527_RS19535. MetaNetX MNXR4422.
- 1-(2-Carboxyphenylamino)-1-deoxy-D-ribulose 5-phosphate + H+ => C-(3-Indolyl)-glycerol 3-phosphate + CO2 + H2O in the cytosol. indole-3-glycerol-phosphate synthase (EC 4.1.1.48), encoded by YEPO527_RS19535. MetaNetX MNXR3091.
- C-(3-Indolyl)-glycerol 3-phosphate + L-serine => Glyceraldehyde 3-phosphate + H2O + L-tryptophan in the cytosol. tryptophan synthase (indoleglycerol phosphate) (EC 4.2.1.20), encoded by (YEPO527_RS19530 and YEPO527_RS19525) or (YEPO527_RS17485 or WP_013649068.1). MetaNetX MNXR7565.
- C-(3-Indolyl)-glycerol 3-phosphate <=> Glyceraldehyde 3-phosphate + Indole in the cytosol. (1S,2R)-1-C-(indol-3-yl)glycerol 3-phosphate (EC 4.2.1.20), encoded by (YEPO527_RS19530 and YEPO527_RS19525) or (WP_013649068.1 or YEPO527_RS17485). MetaNetX MNXR9546.
- Indole + L-serine => H2O + L-tryptophan in the cytosol. tryptophan synthase (indole) (EC 4.2.1.122, 4.2.1.20), encoded by (YEPO527_RS19525 and YEPO527_RS19530) or (WP_013649068.1 or YEPO527_RS17485).
- H+ + L-tryptophan => CO2 + Tryptamine in the cytosol. L-Tryptophan Decarboxy-Lyase (EC 4.1.1.28), encoded by WP_005163850.1 or YEPO527_RS21005. Rhea 30342; KEGG R00685; MetaNetX MNXR101250.
- H2O + L-tryptophan => Indole + Ammonium + Pyruvate in the cytosol. Tryptophanase (L-tryptophan) irreversible, encoded by WP_020282550.1 or YEPO527_RS06050.

Subsystem: Tryptophan metabolism